Pathway: Biosynthesis of nucleotide sugars - Corynebacterium rouxii
KEGG pathway crf01250
Organism: Corynebacterium rouxii (Prokaryotes > Bacteria > Actinomycetota > Corynebacterium)
Genes are placed on KEGG's reference pathway by orthology. The organism may not use every step.
Only part of this genome's gene assignments is listed here.
Class: Pathway map

UDP-MurNAc biosynthesis, Fru-6P => UDP-MurNAc (module M00995, complete in this genome)
Step 1: D-Fructose 6-phosphate => D-Glucosamine 6-phosphate. L-Glutamine + D-Fructose 6-phosphate <=> L-Glutamate + D-Glucosamine 6-phosphate (R00768, EC 2.6.1.16). Catalysed by glutamine---fructose-6-phosphate transaminase (isomerizing): FRC0190_01725.
Step 2: D-Glucosamine 6-phosphate => alpha-D-Glucosamine 1-phosphate. alpha-D-Glucosamine 1-phosphate <=> D-Glucosamine 6-phosphate (R02060, EC 5.4.2.10). Catalysed by phosphoglucosamine mutase: FRC0190_00563.
Step 3: alpha-D-Glucosamine 1-phosphate => N-Acetyl-alpha-D-glucosamine 1-phosphate. Acetyl-CoA + alpha-D-Glucosamine 1-phosphate <=> CoA + N-Acetyl-alpha-D-glucosamine 1-phosphate (R05332, EC 2.3.1.157). Catalysed by bifunctional UDP-N-acetylglucosamine pyrophosphorylase / glucosamine-1-phosphate N-acetyltransferase: FRC0190_00860.
Step 4: N-Acetyl-alpha-D-glucosamine 1-phosphate => UDP-N-acetyl-alpha-D-glucosamine. UTP + N-Acetyl-alpha-D-glucosamine 1-phosphate <=> Diphosphate + UDP-N-acetyl-alpha-D-glucosamine (R00416, EC 2.7.7.23). Catalysed by bifunctional UDP-N-acetylglucosamine pyrophosphorylase / glucosamine-1-phosphate N-acetyltransferase: FRC0190_00860.
Step 5: UDP-N-acetyl-alpha-D-glucosamine => UDP-N-acetyl-3-(1-carboxyvinyl)-D-glucosamine. Phosphoenolpyruvate + UDP-N-acetyl-alpha-D-glucosamine <=> UDP-N-acetyl-3-(1-carboxyvinyl)-D-glucosamine + Orthophosphate (R00660, EC 2.5.1.7). Catalysed by UDP-N-acetylglucosamine 1-carboxyvinyltransferase: FRC0190_01928.
Step 6: UDP-N-acetyl-3-(1-carboxyvinyl)-D-glucosamine => UDP-N-acetylmuramate. UDP-N-acetylmuramate + NAD+ <=> UDP-N-acetyl-3-(1-carboxyvinyl)-D-glucosamine + NADH + H+ (R03191, EC 1.3.1.98). Catalysed by UDP-N-acetylmuramate dehydrogenase: FRC0190_00382. Alternatively: UDP-N-acetylmuramate + NADP+ <=> UDP-N-acetyl-3-(1-carboxyvinyl)-D-glucosamine + NADPH + H+ (R03192, EC 1.3.1.98). Catalysed by UDP-N-acetylmuramate dehydrogenase: FRC0190_00382.

UDP-Glc biosynthesis, Glc => UDP-Glc (module M00549, complete in this genome)
Step 1: alpha-D-Glucose => alpha-D-Glucose 6-phosphate. ATP + alpha-D-Glucose <=> ADP + alpha-D-Glucose 6-phosphate (R01786, EC 2.7.1.2). Catalysed by glucokinase: FRC0190_00518, FRC0190_01643. Alternatively: Polyphosphate + alpha-D-Glucose <=> Polyphosphate + alpha-D-Glucose 6-phosphate (R02189, EC 2.7.1.63). Catalysed by polyphosphate glucokinase: FRC0190_01441.
Step 2: alpha-D-Glucose 6-phosphate => D-Glucose 1-phosphate. D-Glucose 1-phosphate <=> alpha-D-Glucose 6-phosphate (R00959, EC 5.4.2.2). Catalysed by phosphoglucomutase: FRC0190_01918.
Step 3: D-Glucose 1-phosphate => UDP-glucose. UTP + D-Glucose 1-phosphate <=> Diphosphate + UDP-glucose (R00289, EC 2.7.7.9). Catalysed by UTP--glucose-1-phosphate uridylyltransferase: FRC0190_00823.

dTDP-L-Rha biosynthesis, Glc-1P => dTDP-L-Rha (module M00793, complete in this genome)
Step 1: D-Glucose 1-phosphate => dTDP-glucose. dTTP + D-Glucose 1-phosphate <=> Diphosphate + dTDP-glucose (R02328, EC 2.7.7.24). Catalysed by glucose-1-phosphate thymidylyltransferase: FRC0190_00358.
Step 2: dTDP-glucose => dTDP-4-oxo-6-deoxy-D-glucose. dTDP-glucose <=> dTDP-4-oxo-6-deoxy-D-glucose + H2O (R06513, EC 4.2.1.46). Catalysed by dTDP-glucose 4,6-dehydratase: FRC0190_00360.
Step 3: dTDP-4-oxo-6-deoxy-D-glucose <=> dTDP-4-dehydro-beta-L-rhamnose (R06514, EC 5.1.3.13). Catalysed by dTDP-4-dehydrorhamnose 3,5-epimerase/reductase: FRC0190_00359.
Step 4: dTDP-4-dehydro-beta-L-rhamnose => dTDP-L-rhamnose. dTDP-L-rhamnose + NADP+ <=> dTDP-4-dehydro-beta-L-rhamnose + NADPH + H+ (R02777, EC 1.1.1.133). Catalysed by dTDP-4-dehydrorhamnose 3,5-epimerase/reductase: FRC0190_00359.

GDP-Man biosynthesis, Fru-6P => GDP-Man (module M01000, complete in this genome)
Step 1: D-Fructose 6-phosphate <=> D-Mannose 6-phosphate. D-Mannose 6-phosphate <=> D-Fructose 6-phosphate (R00772, EC 5.3.1.8). Catalysed by mannose-6-phosphate isomerase: FRC0190_00686.
Step 2: D-Mannose 6-phosphate <=> D-Mannose 1-phosphate (R01818, EC 5.4.2.8). Catalysed by phosphomannomutase: FRC0190_00272, FRC0190_00684.
Step 3: D-Mannose 1-phosphate => GDP-mannose. GTP + D-Mannose 1-phosphate <=> Diphosphate + GDP-mannose (R00885, EC 2.7.7.13). Catalysed by mannose-1-phosphate guanylyltransferase: FRC0190_00680.

UDP-Gal biosynthesis, Gal => UDP-Gal (module M00554, complete in this genome)
Step 1: alpha-D-Galactose => alpha-D-Galactose 1-phosphate. ATP + alpha-D-Galactose <=> ADP + alpha-D-Galactose 1-phosphate (R01092, EC 2.7.1.6). Catalysed by galactokinase: FRC0190_00976, FRC0190_01695.
Step 2: alpha-D-Galactose 1-phosphate => UDP-alpha-D-galactose. UDP-glucose + alpha-D-Galactose 1-phosphate <=> D-Glucose 1-phosphate + UDP-alpha-D-galactose (R00955, EC 2.7.7.12). Catalysed by UDPglucose--hexose-1-phosphate uridylyltransferase: FRC0190_00975.

UDP-Galf biosynthesis, UDP-Glc => UDP-Galf (module M01004, complete in this genome)
Step 1: UDP-glucose <=> UDP-alpha-D-galactose (R00291, EC 5.1.3.2). Catalysed by UDP-glucose 4-epimerase: FRC0190_01450.
Step 2: UDP-alpha-D-galactose <=> UDP-alpha-D-galactofuranose (R00505, EC 5.4.99.9). Catalysed by UDP-galactopyranose mutase: FRC0190_02248.

Further reactions
* UDP-glucose => UDP-glucuronate. UDP-glucose + H2O + 2 NAD+ <=> UDP-glucuronate + 2 NADH + 2 H+ (R00286, EC 1.1.1.22). Catalysed by UDPglucose 6-dehydrogenase: FRC0190_02190.
* D-Glucose 1-phosphate => ADP-glucose. ATP + D-Glucose 1-phosphate <=> Diphosphate + ADP-glucose (R00948, EC 2.7.7.27). Catalysed by glucose-1-phosphate adenylyltransferase: FRC0190_00953.
* alpha-D-Glucose 6-phosphate <=> D-Fructose 6-phosphate (R13199, EC 5.3.1.9). Catalysed by glucose-6-phosphate isomerase: FRC0190_00795.
* UDP-L-arabinose <=> UDP-L-arabinofuranose (R09009, EC 5.4.99.9). Catalysed by UDP-galactopyranose mutase: FRC0190_02248.

Modules complete in this genome
* UDP-Glc biosynthesis, Glc => UDP-Glc (M00549)
* UDP-Gal biosynthesis, Gal => UDP-Gal (M00554)
* dTDP-L-Rha biosynthesis, Glc-1P => dTDP-L-Rha (M00793)
* UDP-GlcNAc biosynthesis, prokaryotes, Fru-6P => UDP-GlcNAc (M00909)
* UDP-MurNAc biosynthesis, Fru-6P => UDP-MurNAc (M00995)
* UDP-Galf biosynthesis, UDP-Glc => UDP-Galf (M01004)
* GDP-Man biosynthesis, Fru-6P => GDP-Man (M01000)
